SRR9205558.asm1 (Gibbons-Lab/2021_microbiome_course_data): Reactions with no subsystem
Organism: an organism or community that the file does not name
45 reactions and 35 genes.

1. Aryl alcohol dehydrogenase (AALDH)
   NADH + Phenylacetaldehyde <=> NAD+ + Phenylethyl alcohol  (cytosol)
   Genes: k141_116_237

2. Phosphoadenylyl selenate reductase  thioredoxin (ADSELR)
   3'-Phosphoadenylylselenate + Reduced thioredoxin => 2 H+ + Adenosine 3',5'-bisphosphate + Selenite + Oxidized thioredoxin  (cytosol)
   Genes: k141_36_47 or k141_84_120

3. Phosphomethylpyrimidine synthase (AHMMPS2)
   5-amino-1-(5-phospho-D-ribosyl)imidazole + S-Adenosyl-L-methionine => 4-Amino-2-methyl-5-phosphomethylpyrimidine + Carbon monoxide + 5'-Deoxyadenosine + Formate + H+ + L-Methionine  (cytosol)
   Genes: k141_20_261

4. 4-amino-5-hydroxymethyl-2-methylpyrimidine 5-phosphotransferase (ATP) (AHMMPDPT)
   4-Amino-2-methyl-5-phosphomethylpyrimidine + ATP => 2-Methyl-4-amino-5-hydroxymethylpyrimidine diphosphate + ADP + H+  (cytosol)

5. Biomass reaction (Growth)
   0.000223 10-Formyltetrahydrofolate + 0.513689 L-Alanine + 0.000223 S-Adenosyl-L-methionine + 0.295792 L-Arginine + 0.241055 L-Asparagine + 0.241055 L-Aspartate + 54.1248 ATP + 0.005205 Calcium + 0.005205 Chloride + 0.000576 CoA + 0.0001 Co2+ + 0.133508 CTP + 0.000709 Copper + 0.09158 L-Cysteine + 0.026166 DATP + 0.027017 DCTP + 0.027017 DGTP + 0.026166 DTTP + 0.000223 FAD + 0.006715 Fe2+ + 0.007808 Iron (Fe3+) + 0.26316 L-Glutamine + 0.26316 L-Glutamate + 0.612638 Glycine + 0.215096 GTP + 48.6015 H2O + 0.094738 L-Histidine + 0.290529 L-Isoleucine + 0.195193 Potassium + 0.450531 L-Leucine + 0.343161 L-Lysine + 0.153686 L-Methionine + 0.008675 Magnesium + 0.000223 5,10-Methylenetetrahydrofolate + 0.000691 Manganese + 0.0001 Menaquinol 8 + 0.001831 NAD+ + 0.000447 NADP+ + 0.185265 L-Phenylalanine + 0.221055 L-Proline + 0.000223 Pyridoxal 5'-phosphate + 0.000223 Riboflavin C17H20N4O6 + 0.215792 L-Serine + 0.004338 Sulfate + 0.000223 5,6,7,8-Tetrahydrofolate + 0.000223 Thiamine diphosphate + 0.253687 L-Threonine + 0.056843 L-Tryptophan + 0.137896 L-Tyrosine + 0.1 Undecaprenyl-diphospho-N-acetylmuramoyl-(N-acetylglucosamine)-L-ala-D-glu-meso-2,6-diaminopimeloyl-D-ala-D-ala + 0.144104 UTP + 0.423162 L-Valine + 0.000341 Zinc => 53.95 ADP + 53.95 H+ + 53.9457 Phosphate + 0.773903 Diphosphate  (cytosol)

6. Anthranilate synthase (NH3) (ANSN)
   Chorismate + Ammonia => Anthranilate + H2O + Pyruvate  (cytosol)
   Genes: k141_20_86 and k141_20_87

7. Pyruvate acetaldehydetransferase (decarboxylating) (ACLSa_1)
   2 H+ + Pyruvate + Thiamine diphosphate => 2-(alpha-Hydroxyethyl)thiamine diphosphate + CO2  (cytosol)
   Genes: k141_105_61 and k141_67_143

8. 2-aceto-2-hydroxybutanoate synthase (ACHBS2)
   2-(alpha-Hydroxyethyl)thiamine diphosphate + 2-Oxobutanoate => (S)-2-Aceto-2-hydroxybutanoate + H+ + Thiamine diphosphate  (cytosol)
   Genes: k141_105_61 and k141_67_143

9. PDC
   2-(alpha-Hydroxyethyl)thiamine diphosphate <=> Acetaldehyde + Thiamine diphosphate  (cytosol)

10. Acetolactate synthase (ACLSb_1)
   2-(alpha-Hydroxyethyl)thiamine diphosphate + Pyruvate => (S)-2-Acetolactate + H+ + Thiamine diphosphate  (cytosol)
   Genes: k141_105_61 and k141_67_143

11. L-alanine dehydrogenase (ALAD_L2)
   2 H+ + NADH + Ammonia + Pyruvate => L-Alanine + H2O + NAD+  (cytosol)
   Genes: k141_100_20

12. L-aspartate oxidase (deaminating; oxaloacetate) (ASPO5_2)
   L-Aspartate + H2O + O2 => Hydrogen peroxide + H+ + Ammonia + Oxaloacetate  (cytosol)
   Genes: k141_108_200

13. Catalase  periplasm (CATpp)
   2 Hydrogen peroxide => 2 H2O + O2  (periplasm)
   Genes: k141_67_56

14. CTP synthase (NH3) (CTPS1_2)
   ATP + Ammonia + UTP => ADP + CTP + H+ + Phosphate  (cytosol)
   Genes: k141_20_185

15. FGFT
   N2-Formyl-N1-(5-phospho-D-ribosyl)glycinamide + 2 H+ + 5,6,7,8-Tetrahydrofolate => N1-(5-Phospho-D-ribosyl)glycinamide + H2O + 5,10-Methenyltetrahydrofolate  (cytosol)
   Genes: k141_116_12 or k141_20_319

16. Flavodoxin reductase (NADPH) (FLDR), EC 1.19.1.1
   Flavodoxin (oxidized) - obsolete + H+ + NADPH => Flavodoxin (reduced) - obsolete + NADP+  (cytosol)
   Genes: k141_20_71 or k141_35_33
   KEGG R11485; MetaNetX MNXR99598

17. Aldose 1 epimerase (GALM)
   D-Galactose <=> Alpha D galactose  (cytosol)
   Genes: k141_41_26

18. Galactokinase (GALK2)
   Alpha D galactose + ATP => ADP + Alpha-D-Galactose 1-phosphate + H+  (cytosol)
   Genes: k141_41_24

19. Glutamine synthetase (GLNS_1)
   ATP + L-Glutamate + Ammonia => ADP + L-Glutamine + Phosphate  (cytosol)
   Genes: k141_20_99 or k141_68_160

20. Glutamyl tRNA synthetase (GLUTRS_2)
   ATP + L-Glutamate + TRNA (Glu) => AMP + L-Glutamyl-tRNA(Glu) + Diphosphate  (cytosol)
   Genes: k141_24_72

21. Histidinol dehydrogenase (HISTDa_1)
   L-Histidinol + NAD+ => 2 H+ + L-Histidinal + NADH  (cytosol)
   Genes: k141_36_29

22. Histidinal dehydrogenase (HISTDb_1)
   H2O + L-Histidinal + NAD+ => H+ + L-Histidine + NADH  (cytosol)
   Genes: k141_36_29

23. Hydroxymethylbilane synthase (HMBS_1)
   H2O + 4 Porphobilinogen => 4 H+ + Hydroxymethylbilane + 4 Ammonia  (cytosol)

24. 2C-methyl-D-erythritol 2,4 cyclodiphosphate dehydratase (FRDX) (MECDPDH3_syn)
   2-C-methyl-D-erythritol 2,4-cyclodiphosphate + 2 Reduced ferredoxin + H+ => 2 Oxidized ferredoxin + 1-hydroxy-2-methyl-2-(E)-butenyl 4-diphosphate + H2O  (cytosol)
   Genes: k141_108_78

25. NADH peroxidase (NADHPO), EC 1.11.1.1
   Hydrogen peroxide + H+ + NADH => 2 H2O + NAD+  (cytosol)
   Genes: k141_108_52 or (k141_100_290 and k141_100_291)
   Rhea 18509, 18510; KEGG R00090; MetaNetX MNXR101879

26. NADH oxidase (NOX), EC 1.6.3.1, 1.6.3.3
   H+ + NADH + O2 => Hydrogen peroxide + NAD+  (cytosol)
   Genes: k141_108_52 or k141_115_21
   Rhea 11264, 11265; KEGG R07171; MetaNetX MNXR102010

27. Naphthoate synthase a (NPHSa)
   H+ + O-Succinylbenzoyl-CoA => 1,4-Dihydroxy-2-naphthoyl-CoA + H2O  (cytosol)
   Genes: k141_128_39

28. Naphthoate synthase b (NPHSb)
   1,4-Dihydroxy-2-naphthoyl-CoA + H2O => CoA + 1,4-Dihydroxy-2-naphthoate + H+  (cytosol)

29. Pyrodoxine-5-phosphate synthase a (PDX5PSa)
   NAD+ + O-Phospho-4-hydroxy-L-threonine => 2-Amino-3-oxo-4-phosphonooxybutyrate + H+ + NADH  (cytosol)
   Genes: k141_118_71

30. Pyrodoxine-5-phosphate synthase b (PDX5PSb)
   2-Amino-3-oxo-4-phosphonooxybutyrate + H+ => 3-Amino-2-oxopropyl phosphate + CO2  (cytosol)

31. Pyrodoxine-5-phosphate synthase c (PDX5PSc)
   3-Amino-2-oxopropyl phosphate + 1-deoxy-D-xylulose 5-phosphate <=> 2 H2O + H+ + Pyridoxine 5'-phosphate + Phosphate  (cytosol)
   Genes: k141_115_246

32. Prenyl transferase (PREN)
   Farnesyl diphosphate + 4 Isopentenyl diphosphate => All-trans-Heptaprenyl diphosphate + 4 Diphosphate  (cytosol)
   Genes: k141_108_289

33. Tryptophan synthase (TRPS3_1)
   C'-(3-Indolyl)-glycerol 3-phosphate => Glyceraldehyde 3-phosphate + Indole  (cytosol)
   Genes: k141_20_82 and k141_20_88

34. Tryptophan synthase (TRPS2_1)
   Indole + L-Serine <=> H2O + L-Tryptophan  (cytosol)
   Genes: k141_20_82 and k141_20_88

35. Aromatic amino acid aminotransferase phenylalanine (araphe3)
   Indolepyruvate + L-Phenylalanine <=> Phenylpyruvate + L-Tryptophan  (cytosol)
   Genes: k141_74_6

36. Aromatic amino acid aminotransferase phenylalanine (araphe1)
   4-Methyl-2-oxopentanoate + L-Phenylalanine <=> L-Leucine + Phenylpyruvate  (cytosol)
   Genes: k141_74_6

37. Aromatic amino acid aminotransferase tryptophan (aratry1)
   4-Methyl-2-oxopentanoate + L-Tryptophan <=> Indolepyruvate + L-Leucine  (cytosol)
   Genes: k141_74_6

38. Aromatic amino acid aminotransferase tryptophan (aratry2)
   (S)-3-Methyl-2-oxopentanoate + L-Tryptophan <=> L-Isoleucine + Indolepyruvate  (cytosol)
   Genes: k141_74_6

39. Aromatic amino acid aminotransferase phenylalanine (araphe2)
   (S)-3-Methyl-2-oxopentanoate + L-Phenylalanine <=> L-Isoleucine + Phenylpyruvate  (cytosol)
   Genes: k141_74_6

40. Aromatic amino acid aminotransferase tyrosine (aratyr2)
   (S)-3-Methyl-2-oxopentanoate + L-Tyrosine <=> 3-(4-Hydroxyphenyl)pyruvate + L-Isoleucine  (cytosol)
   Genes: k141_74_6

41. Aromatic amino acid aminotransferase tyrosine (aratyr1)
   4-Methyl-2-oxopentanoate + L-Tyrosine <=> 3-(4-Hydroxyphenyl)pyruvate + L-Leucine  (cytosol)
   Genes: k141_74_6

42. Aromatic amino acid aminotransferase tyrosine (aratyr3)
   Phenylpyruvate + L-Tyrosine <=> 3-(4-Hydroxyphenyl)pyruvate + L-Phenylalanine  (cytosol)
   Genes: k141_74_6

43. Aromatic amino acid aminotransferase tyrosine (aratyr4)
   Indolepyruvate + L-Tyrosine <=> 3-(4-Hydroxyphenyl)pyruvate + L-Tryptophan  (cytosol)
   Genes: k141_74_6

44. Glycine oxidoreductase (NADH) (GOR1)
   Glyoxylate + 2 H+ + NADH + Ammonia => Glycine + H2O + NAD+  (cytosol)
   Genes: k141_100_20

45. Glycine oxidase (GOX)
   Glycine + H2O + O2 => Glyoxylate + Hydrogen peroxide + H+ + Ammonia  (cytosol)
   Genes: k141_20_262